One subsystem of KBase model GCF_000025205.1, a genome-scale metabolic model of Gardnerella vaginalis 409-05: 3 reactions and 4 genes.
The model file names no subsystems; reactions are grouped by the subsystem or pathway that their identifiers have in BiGG, VMH, KEGG or MetaCyc, so a group may be only a fragment of its pathway.

- FADH2 + Ubiquinone-8 -> FAD + H+ + Ubiquinol-8 in the cytosol. succinate dehyrdogenase, encoded by HMPREF0424_RS03065 and HMPREF0424_RS04190.
- L-Lactate + Ubiquinone-8 -> Pyruvate + Ubiquinol-8 in the cytosol. lactate oxidation (EC 1.1.2.3), encoded by HMPREF0424_RS03200 and HMPREF0424_RS02815.
- L-Lactate + Menaquinone 8 -> Pyruvate + Menaquinol 8 in the cytosol. L-Lactate dehydrogenase (menaquinone) (EC 1.1.2.3), encoded by HMPREF0424_RS03200 and HMPREF0424_RS02815.

Subsystem: Oxidative Phosphorylation